One subsystem of metaCyc (sthiele/pyasp), a genome-scale metabolic model of an organism or community that the file does not name: 6 reactions.
The model file names no subsystems; reactions are grouped by the subsystem or pathway that their identifiers have in BiGG, VMH, KEGG or MetaCyc, so a group may be only a fragment of its pathway.

1. RXN-9140
   D-sedoheptulose-7-phosphate: C7H13O10P <=> 2-epi-5-epi-valiolone: C7H12O6 + phosphate: HO4P  (CCO-CYTOSOL)

2. RXN-9141
   2-epi-5-epi-valiolone: C7H12O6 <=> 5-epi-valiolone: C7H12O6  (CCO-CYTOSOL)

3. RXN-9142
   5-epi-valiolone: C7H12O6 <=> valienone: C7H10O5 + H2O: H2O  (CCO-CYTOSOL)

4. RXN-9144
   valienone: C7H10O5 + ATP: C10H13N5O13P3 <=> 2 H+: H + valienone-7-phosphate: C7H9O8P + ADP: C10H12N5O10P2  (CCO-CYTOSOL)

5. RXN-9146
   2 H+: H + valienone-7-phosphate: C7H9O8P <=> validone-7-phosphate: C7H11O8P  (CCO-CYTOSOL)

6. RXN-9148
   UDP-D-glucose: C15H24N2O17P2 + validoxylamine A: C14H25NO8 <=> validamycin A: C20H36NO13 + UDP: C9H11N2O12P2  (CCO-CYTOSOL)

Subsystem: validamycin biosynthesis